assimilatory sulfate reduction II in an organism or community that the file does not name
Subsystem of bsubtilis (hollowjellyfish0405/GEM-Analysis-gapseq-AlphaGEM-Zebrafish), a genome-scale metabolic model of an organism or community that the file does not name. It holds 4 reactions and 5 genes.

1. ATP:sulfate adenylyltransferase, EC 2.7.7.4
   ATP + Sulfate <=> PPi + APS  (cytosol)
   Genes: sp_O06736_O06736 or sp_O34764_O34764

2. AMP,sulfite:glutathione-disulfide oxidoreductase (adenosine-5'-phosphosulfate-forming), EC 1.8.4.9
   2 GSH + APS => H+ + AMP + Oxidized glutathione + Sulfite  (cytosol)
   Genes: sp_O06737_O06737 or sp_P94498_P94498

3. sulphite reductase, EC 1.8.7.1
   6 H+ + Sulfite + 6 Reducedferredoxin => 3 H2O + H2S + 6 Oxidizedferredoxin  (cytosol)
   Genes: sp_O32213_O32213

4. ATP:selenate adenylyltransferase, EC 2.7.7.4
   ATP + Selenate => PPi + H+ + Adenylylselenate  (cytosol)
   Genes: sp_O06736_O06736 or sp_O34764_O34764

Genes: sp_O06736_O06736, sp_O34764_O34764, sp_O06737_O06737, sp_P94498_P94498, sp_O32213_O32213